# Valine, leucine and isoleucine biosynthesis - Rathayibacter toxicus 70137
KEGG pathway rtx00290
Organism: Rathayibacter toxicus 70137 (Prokaryotes > Bacteria > Actinomycetota > Rathayibacter)
Projected from a reference pathway through KEGG orthologs, so not all of it need apply to this organism.
Class: Metabolism > Amino acid metabolism

Valine/isoleucine biosynthesis, pyruvate => valine / 2-oxobutanoate => isoleucine (module M00019, complete in this genome)
1. Pyruvate => (S)-2-Acetolactate. (S)-2-Acetolactate + CO2 <=> 2 Pyruvate (R00226, EC 2.2.1.6). Catalysed by acetolactate synthase I/II/III large subunit: TI83_04135; acetolactate synthase I/III small subunit: TI83_04140.
2. (S)-2-Acetolactate <=> 3-Hydroxy-3-methyl-2-oxobutanoic acid (R05071, EC 1.1.1.86). Catalysed by ketol-acid reductoisomerase: TI83_04145.
3. 3-Hydroxy-3-methyl-2-oxobutanoic acid <=> (R)-2,3-Dihydroxy-3-methylbutanoate. (R)-2,3-Dihydroxy-3-methylbutanoate + NADP+ <=> 3-Hydroxy-3-methyl-2-oxobutanoic acid + NADPH + H+ (R04440, EC 1.1.1.86). Catalysed by ketol-acid reductoisomerase: TI83_04145.
* Alternative to steps 2-3: (S)-2-Acetolactate => (R)-2,3-Dihydroxy-3-methylbutanoate. (R)-2,3-Dihydroxy-3-methylbutanoate + NADP+ <=> (S)-2-Acetolactate + NADPH + H+ (R04439, EC 1.1.1.86). Catalysed by ketol-acid reductoisomerase: TI83_04145.
4. (R)-2,3-Dihydroxy-3-methylbutanoate => 3-Methyl-2-oxobutanoic acid. (R)-2,3-Dihydroxy-3-methylbutanoate <=> 3-Methyl-2-oxobutanoic acid + H2O (R04441, EC 4.2.1.9). Catalysed by dihydroxy-acid dehydratase: TI83_04130.
5. 3-Methyl-2-oxobutanoic acid => L-Valine. L-Valine + 2-Oxoglutarate <=> 3-Methyl-2-oxobutanoic acid + L-Glutamate (R01214, EC 2.6.1.42). Catalysed by branched-chain amino acid aminotransferase: TI83_04195.
6. New starting compound: 2-Oxobutanoate => (S)-2-Aceto-2-hydroxybutanoate. Pyruvate + 2-Oxobutanoate <=> (S)-2-Aceto-2-hydroxybutanoate + CO2 (R08648, EC 2.2.1.6). Catalysed by acetolactate synthase I/II/III large subunit: TI83_04135; acetolactate synthase I/III small subunit: TI83_04140.
7. (S)-2-Aceto-2-hydroxybutanoate <=> (R)-3-Hydroxy-3-methyl-2-oxopentanoate (R05069, EC 1.1.1.86). Catalysed by ketol-acid reductoisomerase: TI83_04145.
8. (R)-3-Hydroxy-3-methyl-2-oxopentanoate <=> (R)-2,3-Dihydroxy-3-methylpentanoate. (R)-2,3-Dihydroxy-3-methylpentanoate + NADP+ <=> (R)-3-Hydroxy-3-methyl-2-oxopentanoate + NADPH + H+ (R05068, EC 1.1.1.86). Catalysed by ketol-acid reductoisomerase: TI83_04145.
9. (R)-2,3-Dihydroxy-3-methylpentanoate => (S)-3-Methyl-2-oxopentanoic acid. (R)-2,3-Dihydroxy-3-methylpentanoate <=> (S)-3-Methyl-2-oxopentanoic acid + H2O (R05070, EC 4.2.1.9). Catalysed by dihydroxy-acid dehydratase: TI83_04130.
10. (S)-3-Methyl-2-oxopentanoic acid => L-Isoleucine. L-Isoleucine + 2-Oxoglutarate <=> (S)-3-Methyl-2-oxopentanoic acid + L-Glutamate (R02199, EC 2.6.1.42). Catalysed by branched-chain amino acid aminotransferase: TI83_04195.

Leucine biosynthesis, 2-oxoisovalerate => 2-oxoisocaproate (module M00432, complete in this genome)
1. 3-Methyl-2-oxobutanoic acid + Acetyl-CoA => alpha-Isopropylmalate. alpha-Isopropylmalate + CoA <=> Acetyl-CoA + 3-Methyl-2-oxobutanoic acid + H2O (R01213, EC 2.3.3.13). Catalysed by 2-isopropylmalate synthase: TI83_05240.
2. alpha-Isopropylmalate <=> (2R,3S)-3-Isopropylmalate. alpha-Isopropylmalate <=> 2-Isopropylmaleate + H2O (R03968, EC 4.2.1.33). Catalysed by 3-isopropylmalate/(R)-2-methylmalate dehydratase large subunit: TI83_07615; 3-isopropylmalate/(R)-2-methylmalate dehydratase small subunit: TI83_07610. Then: (2R,3S)-3-Isopropylmalate <=> 2-Isopropylmaleate + H2O (R04001, EC 4.2.1.33). Catalysed by 3-isopropylmalate/(R)-2-methylmalate dehydratase large subunit: TI83_07615; 3-isopropylmalate/(R)-2-methylmalate dehydratase small subunit: TI83_07610.
3. (2R,3S)-3-Isopropylmalate => 4-Methyl-2-oxopentanoate. (2R,3S)-3-Isopropylmalate + NAD+ <=> (2S)-2-Isopropyl-3-oxosuccinate + NADH + H+ (R04426, EC 1.1.1.85). Catalysed by 3-isopropylmalate dehydrogenase: TI83_04190. Then: 4-Methyl-2-oxopentanoate + CO2 <=> (2S)-2-Isopropyl-3-oxosuccinate (R01652). Non-enzymatic.

Isoleucine biosynthesis, pyruvate => 2-oxobutanoate (module M00535, partly present)
1. Pyruvate => (R)-2-Methylmalate. Reaction R07399. No gene is listed for this step.
2. (R)-2-Methylmalate => 2-Methylmaleate. (R)-2-Methylmalate <=> 2-Methylmaleate + H2O (R03896, EC 4.2.1.35). Catalysed by 3-isopropylmalate/(R)-2-methylmalate dehydratase large subunit: TI83_07615; 3-isopropylmalate/(R)-2-methylmalate dehydratase small subunit: TI83_07610.
3. 2-Methylmaleate => D-erythro-3-Methylmalate. 2-Methylmaleate + H2O <=> D-erythro-3-Methylmalate (R03898, EC 4.2.1.35). Catalysed by 3-isopropylmalate/(R)-2-methylmalate dehydratase large subunit: TI83_07615; 3-isopropylmalate/(R)-2-methylmalate dehydratase small subunit: TI83_07610.
4. D-erythro-3-Methylmalate => 2-Oxobutanoate. 2-Oxobutanoate + CO2 + NADH + H+ <=> D-erythro-3-Methylmalate + NAD+ (R00994, EC 1.1.1.85). Catalysed by 3-isopropylmalate dehydrogenase: TI83_04190.

Further reactions
* L-Threonine => 2-Oxobutanoate. L-Threonine <=> 2-Oxobutanoate + Ammonia (R00996, EC 4.3.1.19). Catalysed by threonine dehydratase: TI83_08335.
* L-Leucine <=> 4-Methyl-2-oxopentanoate. L-Leucine + 2-Oxoglutarate <=> 4-Methyl-2-oxopentanoate + L-Glutamate (R01090, EC 2.6.1.42). Catalysed by branched-chain amino acid aminotransferase: TI83_04195.

Modules complete in this genome
* Valine/isoleucine biosynthesis, pyruvate => valine / 2-oxobutanoate => isoleucine (M00019)
* Isoleucine biosynthesis, threonine => 2-oxobutanoate => isoleucine (M00570)
* Leucine biosynthesis, 2-oxoisovalerate => 2-oxoisocaproate (M00432)
